One subsystem of fwgem Ectocarpus sp6 SP, a genome-scale metabolic model of Ectocarpus: 6 reactions and 9 genes.

1. Carbon-dioxide:L-glutamine amido-ligase (ADP-forming,
   2 ATP + L-glutamine + hydrogencarbonate + H2O → L-glutamate + carbamoyl phosphate + 2 ADP + phosphate + 2 H+  (cytosol)
   Genes: (Ecto_sp6_S_contig44_12342_1) or (Ecto_sp6_S_contig41_11991_1) or (Ecto_sp6_S_contig8_17141_1) or (Ecto_sp6_S_contig71_16304_1) or (Ecto_sp6_S_contig71_16303_1 and Ecto_sp6_S_contig71_16304_1)

2. Carbamoyl-phosphate:L-aspartate carbamoyltransferase
   L-aspartate + carbamoyl phosphate ⇌ H+ + N-carbamoyl-L-aspartate + phosphate  (cytosol)
   Genes: (Ecto_sp6_S_contig71_16304_1) or (Ecto_sp6_S_contig41_11991_1) or (Ecto_sp6_S_contig71_16303_1 and Ecto_sp6_S_contig71_16304_1)

3. (S)-Dihydroorotate amidohydrolase
   (S)-dihydroorotate + H2O ⇌ H+ + N-carbamoyl-L-aspartate  (cytosol)
   Genes: (Ecto_sp6_S_contig3_8862_1) or (Ecto_sp6_S_contig71_16304_1) or (Ecto_sp6_S_contig71_16303_1 and Ecto_sp6_S_contig71_16304_1) or (Ecto_sp6_S_contig41_11991_1)

4. dihydoorotic acid dehydrogenase (quinone8)
   an electron-transfer quinone + (S)-dihydroorotate → an electron-transfer quinol + orotate  (cytosol)
   Genes: Ecto_sp6_S_contig11_1322_1 and Ecto_sp6_S_contig11_1320_1

5. Orotidine-5'-phosphate:pyrophosphate phosphoribosyltransferase
   orotidine 5'-phosphate + diphosphate ⇌ 5-phospho-α-D-ribose 1-diphosphate + orotate  (cytosol)
   Genes: Ecto_sp6_S_contig67_15636_1

6. Orotidine-5'-phosphate carboxy-lyase
   H+ + orotidine 5'-phosphate → CO2 + UMP  (cytosol)
   Genes: Ecto_sp6_S_contig67_15636_1

Genes: Ecto_sp6_S_contig71_16304_1, Ecto_sp6_S_contig41_11991_1, Ecto_sp6_S_contig71_16303_1, Ecto_sp6_S_contig44_12342_1, Ecto_sp6_S_contig8_17141_1, Ecto_sp6_S_contig3_8862_1, Ecto_sp6_S_contig11_1322_1, Ecto_sp6_S_contig11_1320_1, Ecto_sp6_S_contig67_15636_1

Subsystem: UMP biosynthesis I